Reactions with no subsystem in an organism or community that the file does not name (part 2 of 10)
Subsystem of Mergem of model_cgriseus translated to metanetx (mergem v1.1.0) (natJimenez/eukaryo_methods), a genome-scale metabolic model of an organism or community that the file does not name. It holds 1191 reactions and 1516 genes.

120. UDP-N-acetyl-alpha-D-glucosamine + beta-D-Galactosyl-(1->4)-N-acetyl-beta-D-glucosaminyl-(1->3)-beta-D-galactosyl-(1->4)-beta-D-glucosyl-(1<->1)-ceramide <=> UDP + N-Acetyl-D-glucosaminyl-1,6-beta-D-galactosyl-1,4-N-acetyl-beta-D-glucosaminyl-1,3-beta-D-galactosyl-1,4-beta-D-glucosylceramide (R04654__cytop), EC 2.4.1.150
   UDP-N-acetyl-alpha-D-glucosamine + beta-D-Galactosyl-(1->4)-N-acetyl-beta-D-glucosaminyl-(1->3)-beta-D-galactosyl-(1->4)-beta-D-glucosyl-(1<->1)-ceramide ⇌ UDP + N-Acetyl-D-glucosaminyl-1,6-beta-D-galactosyl-1,4-N-acetyl-beta-D-glucosaminyl-1,3-beta-D-galactosyl-1,4-beta-D-glucosylceramide  (cytoplasmic)
   Genes: I79_000182 or EGW09049_1 or EGW03268_1 or EGW13973_1 or EGW09048_1 or EGW04500_1
   KEGG R04654

121. CMP-N-acetylneuraminate + Lactosylceramide <=> CMP + alpha-N-Acetylneuraminyl-2,6-beta-galactosyl-1,4-beta-D-glucosylceramide (R03489__cytop), EC 2.4.3.1
   CMP-N-acetylneuraminate + Lactosylceramide ⇌ alpha-N-Acetylneuraminyl-2,6-beta-galactosyl-1,4-beta-D-glucosylceramide + CMP  (cytoplasmic)
   Genes: EGV98818_1 or EGW01981_1
   KEGG R03489

122. UDP-alpha-D-galactose + Lactosylceramide <=> UDP + alpha-D-Galactosyl-(1->4)-beta-D-galactosyl-(1->4)-beta-D-glucosyl-(1<->1)-ceramide (R03486__cytop), EC 2.4.1.228
   UDP-alpha-D-galactose + Lactosylceramide ⇌ UDP + alpha-D-Galactosyl-(1->4)-beta-D-galactosyl-(1->4)-beta-D-glucosyl-(1<->1)-ceramide  (cytoplasmic)
   Genes: EGV98750_1 or EGW03312_1
   KEGG R03486

123. alpha-D-Galactosyl-(1->4)-beta-D-galactosyl-(1->4)-beta-D-glucosyl-(1<->1)-ceramide + H2O <=> D-Galactose + Lactosylceramide (R03618__cytop)
   alpha-D-Galactosyl-(1->4)-beta-D-galactosyl-(1->4)-beta-D-glucosyl-(1<->1)-ceramide + H2O ⇌ D-Galactose + Lactosylceramide  (cytoplasmic)
   KEGG R03618

124. Psychosine + H2O <=> D-Galactose + Sphingosine (R13179__cytop), EC 3.2.1.46
   Psychosine + H2O ⇌ D-Galactose + Sphingosine  (cytoplasmic)
   Genes: EGV98083_1 or EGW07878_1 or I79_001290
   KEGG R13179

125. N-Acylsphingosine + H2O <=> Carboxylate + Sphingosine (R01493__cytop), EC 3.5.1.23
   N-Acylsphingosine + H2O ⇌ Carboxylate + Sphingosine  (cytoplasmic)
   Genes: EGV98348_1 or EGV93739_1 or EGV99921_1 or EGW01194_1
   KEGG R01493

126. Aldehyde + Oxygen + H2O <=> Carboxylate + Hydrogen peroxide (R00635__cytop), EC 1.2.3.1
   Oxygen + Aldehyde + H2O ⇌ Hydrogen peroxide + Carboxylate  (cytoplasmic)
   Genes: EGV99451_1 or EGW09293_1 or EGV92176_1 or EGV99450_1 or EGW11977_1 or EGW11978_1
   KEGG R00635

127. Amide + H2O <=> Carboxylate + Ammonia (R06134__cytop), EC 3.5.1.20, 3.5.1.29, 3.5.1.30, 3.5.1.35, 3.5.1.38, 3.5.1.19, 3.5.1.12, 3.5.1.42, 3.5.1.43, 3.5.1.44, 3.5.1.6, 3.5.1.5, 3.5.1.2, 3.5.1.1, 3.5.1.4, 3.5.1.3
   Amide + H2O ⇌ Ammonia + Carboxylate  (cytoplasmic)
   Genes: EGW08555_1 or EGW05386_1 or EGV94894_1 or EGW12144_1 or EGW12494_1 or EGV92767_1 or EGW08589_1 or EGV99992_1 or EGV94893_1 or EGW05887_1 or EGV94571_1
   KEGG R06134

128. sn-Glycero-3-phosphocholine + Carboxylate <=> 2-Acyl-sn-glycero-3-phosphocholine + H2O (R02744__cytop), EC 3.1.1.5
   sn-Glycero-3-phosphocholine + Carboxylate ⇌ 2-Acyl-sn-glycero-3-phosphocholine + H2O  (cytoplasmic)
   Genes: EGV97248_1 or EGV98332_1 or EGW07286_1 or EGW14398_1 or EGV99553_1 or EGW07285_1 or EGV93679_1 or EGW00201_1 or EGV94893_1 or EGV97246_1
   KEGG R02744

129. Phosphatidylcholine + Retinol-(cellular-retinol-binding-protein) <=> 2-Acyl-sn-glycero-3-phosphocholine + Retinyl-ester-(cellular-retinol-binding-protein) (R04514__cytop), EC 2.3.1.135
   Phosphatidylcholine + Retinol-(cellular-retinol-binding-protein) ⇌ Retinyl-ester-(cellular-retinol-binding-protein) + 2-Acyl-sn-glycero-3-phosphocholine  (cytoplasmic)
   Genes: EGV95976_1
   KEGG R04514

130. Phosphatidylcholine + H2O <=> 2-Acyl-sn-glycero-3-phosphocholine + Carboxylate (R01314__cytop), EC 3.1.1.32
   Phosphatidylcholine + H2O ⇌ 2-Acyl-sn-glycero-3-phosphocholine + Carboxylate  (cytoplasmic)
   Genes: I79_000173 or EGW01220_1 or EGV94663_1 or EGW05872_1 or EGW09149_1
   KEGG R01314

131. Acyl phosphate + H2O <=> Carboxylate + Orthophosphate (R00539__cytop)
   Acyl phosphate + H2O ⇌ Orthophosphate + Carboxylate  (cytoplasmic)
   KEGG R00539

132. Acylcholine + H2O <=> Choline + Carboxylate (R01029__cytop), EC 3.1.1.8
   Acylcholine + H2O ⇌ Choline + Carboxylate  (cytoplasmic)
   Genes: EGV93902_1
   KEGG R01029

133. Triacylglycerol + H2O <=> Diacylglycerol + Carboxylate (R01369__cytop), EC 3.1.1.34, 3.1.1.79
   H2O + Triacylglycerol ⇌ Carboxylate + Diacylglycerol  (cytoplasmic)
   Genes: EGW10450_1 or I79_000173 or EGW05872_1 or EGW10311_1
   KEGG R01369

134. N-Acyl-L-aspartate + H2O <=> Carboxylate + L-Aspartate (R00546__cytop), EC 3.5.1.15
   H2O + N-Acyl-L-aspartate ⇌ L-Aspartate + Carboxylate  (cytoplasmic)
   Genes: EGW12365_1
   KEGG R00546

135. Ester + H2O <=> Alcohol + Carboxylate (R00630__cytop), EC 3.1.1.1
   Ester + H2O ⇌ Alcohol + Carboxylate  (cytoplasmic)
   Genes: EGW00045_1 or EGV97019_1 or EGV97340_1 or EGW11230_1 or EGW14862_1 or EGW09806_1 or EGW11229_1 or EGV97339_1 or EGW14864_1 or EGV97341_1 or EGW09803_1 or EGW11232_1 or EGW14861_1 or EGV97018_1 or EGW00046_1 or EGW11233_1 or EGW09802_1 or EGV97020_1 or EGV97338_1 or EGW09807_1 or EGW11231_1 or EGW11237_1 or EGW11236_1 or EGV97342_1 or EGW11228_1
   KEGG R00630

136. Phosphatidylcholine + H2O <=> 1-Acyl-sn-glycero-3-phosphocholine + Carboxylate (R01313__cytop), EC 3.1.1.4
   Phosphatidylcholine + H2O ⇌ 1-Acyl-sn-glycero-3-phosphocholine + Carboxylate  (cytoplasmic)
   Genes: EGV97248_1 or I79_001232 or EGV99553_1 or EGV96858_1 or EGV96857_1 or EGW04364_1 or EGV96347_1 or EGW15267_1 or EGV97246_1 or EGW10305_1 or EGW05310_1 or EGW05316_1 or EGV96855_1 or EGW07116_1 or EGV98332_1 or EGW05315_1 or EGV97247_1 or EGV96853_1 or EGW14772_1 or EGW05313_1 or EGW14398_1 or EGW05549_1 or EGV97250_1 or EGW09149_1 or EGW05312_1 or EGV96856_1 or EGV96852_1 or EGW05311_1 or EGW05314_1
   KEGG R01313

137. Monocarboxylic acid amide + H2O <=> Carboxylate + Ammonia (R03909__cytop), EC 3.5.1.4
   H2O + Monocarboxylic acid amide ⇌ Ammonia + Carboxylate  (cytoplasmic)
   Genes: EGV94571_1
   KEGG R03909

138. Aldehyde + NAD+ + H2O <=> Carboxylate + NADH + H+ (R00538__cytop), EC 1.2.1.5, 1.2.1.3
   Aldehyde + NAD+ + H2O ⇌ Carboxylate + NADH + H+  (cytoplasmic)
   Genes: EGW14239_1 or EGW12364_1 or EGW02517_1 or EGW01285_1 or EGV93843_1 or EGW07431_1 or EGV92911_1 or EGW01286_1 or EGW06556_1 or EGW02516_1 or I79_000170 or EGW04004_1 or EGW14282_1 or I79_000309 or EGW07916_1
   KEGG R00538

139. N-Acyl-L-amino acid + H2O <=> Carboxylate + L-Amino acid (R01263__cytop), EC 3.5.1.14
   N-Acyl-L-amino acid + H2O ⇌ L-Amino acid + Carboxylate  (cytoplasmic)
   Genes: EGV92810_1 or EGW08874_1
   KEGG R01263

140. N-Acyl-aromatic-L-amino acid + H2O <=> Aromatic amino acid + Carboxylate (R10621__cytop), EC 3.5.1.114
   H2O + N-Acyl-aromatic-L-amino acid ⇌ Aromatic amino acid + Carboxylate  (cytoplasmic)
   Genes: EGV92810_1
   KEGG R10621

141. L-Ornithine + 2-Oxo acid <=> L-Glutamate 5-semialdehyde + L-Amino acid (R01343__cytop)
   2-Oxo acid + L-Ornithine ⇌ L-Glutamate 5-semialdehyde + L-Amino acid  (cytoplasmic)
   KEGG R01343

142. 5-Hydroxy-L-arginine <=> Guanidine + L-Glutamate 5-semialdehyde (R10082__cytop), EC 1.14.20.7
   5-Hydroxy-L-arginine ⇌ L-Glutamate 5-semialdehyde + Guanidine  (cytoplasmic)
   KEGG R10082

143. L-Glutamate 5-semialdehyde + NADP+ + H2O <=> L-Glutamate + NADPH + H+ (R13148__cytop)
   L-Glutamate 5-semialdehyde + NADP+ + H2O ⇌ NADPH + L-Glutamate + H+  (cytoplasmic)
   KEGG R13148

144. n-1 ATP + (6R)-10-Formyltetrahydropteroyldiglutamate + n-1 L-Glutamate <=> n-1 ADP + n-1 Orthophosphate + 10-Formyltetrahydrofolylpolyglutamate (R05197__cytop)
   (6R)-10-Formyltetrahydropteroyldiglutamate + ATP + L-Glutamate ⇌ ADP + 10-Formyltetrahydrofolylpolyglutamate + Orthophosphate  (cytoplasmic)
   KEGG R05197

145. ATP + 10-Formyltetrahydrofolate + L-Glutamate <=> ADP + Orthophosphate + (6R)-10-Formyltetrahydropteroyldiglutamate (R01654__cytop), EC 6.3.2.12
   10-Formyltetrahydrofolate + ATP + L-Glutamate ⇌ ADP + (6R)-10-Formyltetrahydropteroyldiglutamate + Orthophosphate  (cytoplasmic)
   KEGG R01654

146. (S)-2-Aminobutanoate + 2-Oxoglutarate <=> 2-Oxobutanoate + L-Glutamate (R10991__cytop), EC 2.6.1.42
   (S)-2-Aminobutanoate + 2-Oxoglutarate ⇌ 2-Oxobutanoate + L-Glutamate  (cytoplasmic)
   Genes: EGW03977_1 or EGV97865_1
   KEGG R10991

147. 2-Aminobut-2-enoate + H2O <=> 2-Oxobutanoate + Ammonia (R08637__cytop)
   2-Aminobut-2-enoate + H2O ⇌ 2-Oxobutanoate + Ammonia  (cytoplasmic)
   KEGG R08637

148. 2-Iminobutanoate + H2O <=> 2-Oxobutanoate + Ammonia (R11098__cytop), EC 3.5.99.10, 4.3.1.19
   2-Iminobutanoate + H2O ⇌ 2-Oxobutanoate + Ammonia  (cytoplasmic)
   Genes: EGW13850_1 or EGW13851_1
   KEGG R11098

149. 2-Oxobutanoate + Thiamin diphosphate <=> 2-(alpha-Hydroxypropyl)thiamine diphosphate + CO2 (R10996__cytop)
   2-Oxobutanoate + Thiamin diphosphate ⇌ CO2 + 2-(alpha-Hydroxypropyl)thiamine diphosphate  (cytoplasmic)
   KEGG R10996

150. 2-(alpha-Hydroxypropyl)thiamine diphosphate + Enzyme N6-(lipoyl)lysine <=> Enzyme N6-(S-propyldihydrolipoyl)lysine + Thiamin diphosphate (R10997__cytop)
   Enzyme N6-(lipoyl)lysine + 2-(alpha-Hydroxypropyl)thiamine diphosphate ⇌ Enzyme N6-(S-propyldihydrolipoyl)lysine + Thiamin diphosphate  (cytoplasmic)
   KEGG R10997

151. (S)-2-Acetolactate + Thiamin diphosphate <=> 2-(alpha-Hydroxyethyl)thiamine diphosphate + Pyruvate (R04672__cytop), EC 2.2.1.6
   (S)-2-Acetolactate + Thiamin diphosphate ⇌ 2-(alpha-Hydroxyethyl)thiamine diphosphate + Pyruvate  (cytoplasmic)
   Genes: EGV95477_1
   KEGG R04672

152. 2-Oxobutanoate + 2-(alpha-Hydroxyethyl)thiamine diphosphate <=> (S)-2-Aceto-2-hydroxybutanoate + Thiamin diphosphate (R04673__cytop), EC 2.2.1.6
   2-Oxobutanoate + 2-(alpha-Hydroxyethyl)thiamine diphosphate ⇌ (S)-2-Aceto-2-hydroxybutanoate + Thiamin diphosphate  (cytoplasmic)
   Genes: EGV95477_1
   KEGG R04673

153. Thiamin diphosphate + ADP <=> Thiamin triphosphate + AMP (R11319__cytop), EC 2.7.4.3
   ADP + Thiamin diphosphate ⇌ AMP + Thiamin triphosphate  (cytoplasmic)
   Genes: EGW07663_1 or EGV91408_1 or EGW02660_1 or EGW03477_1 or EGW00095_1 or EGW05467_1 or EGW02087_1 or EGW13933_1
   KEGG R11319

154. D-Xylulose 5-phosphate + Thiamin diphosphate <=> alpha,beta-Dihydroxyethyl-TPP + D-Glyceraldehyde 3-phosphate (R06861__cytop), EC 2.2.1.1, 2.2.1.3
   D-Xylulose 5-phosphate + Thiamin diphosphate ⇌ D-Glyceraldehyde 3-phosphate + alpha,beta-Dihydroxyethyl-TPP  (cytoplasmic)
   Genes: EGV92076_1 or EGW00706_1 or EGV93795_1
   KEGG R06861

155. Sedoheptulose 7-phosphate + Thiamin diphosphate <=> alpha,beta-Dihydroxyethyl-TPP + D-Ribose 5-phosphate (R06863__cytop), EC 2.2.1.1
   Sedoheptulose 7-phosphate + Thiamin diphosphate ⇌ D-Ribose 5-phosphate + alpha,beta-Dihydroxyethyl-TPP  (cytoplasmic)
   Genes: EGW00706_1 or EGV92076_1 or EGV93795_1
   KEGG R06863

156. ATP + D-Ribose 5-phosphate <=> Diphosphate + ADP-ribose (R11553__cytop), EC 2.7.7.96
   D-Ribose 5-phosphate + ATP ⇌ Diphosphate + ADP-ribose  (cytoplasmic)
   Genes: EGV95430_1
   KEGG R11553

157. Cyclic ADP-ribose + H2O <=> ADP-ribose (R10630__cytop)
   H2O + Cyclic ADP-ribose ⇌ ADP-ribose  (cytoplasmic)
   KEGG R10630

158. Protein-omega-N-(ADP-D-ribosyl)-L-arginine + H2O <=> ADP-ribose + Protein-L-arginine (R07626__cytop), EC 3.2.2.19
   Protein-omega-N-(ADP-D-ribosyl)-L-arginine + H2O ⇌ Protein-L-arginine + ADP-ribose  (cytoplasmic)
   Genes: EGW07248_1 or EGW13240_1
   KEGG R07626

159. Protein Nomega-(1-hydroxy-2-oxopropyl)-L-arginine + H2O <=> Protein-L-arginine + Lactate (R11562__cytop), EC 3.5.1.124
   Protein Nomega-(1-hydroxy-2-oxopropyl)-L-arginine + H2O ⇌ Lactate + Protein-L-arginine  (cytoplasmic)
   Genes: EGW14367_1
   KEGG R11562

160. NAD+ + Protein-L-arginine <=> Nicotinamide + Protein-omega-N-(ADP-D-ribosyl)-L-arginine (R00555__cytop), EC 2.4.2.31
   NAD+ + Protein-L-arginine ⇌ Protein-omega-N-(ADP-D-ribosyl)-L-arginine + Nicotinamide  (cytoplasmic)
   Genes: EGV96284_1 or EGV96283_1 or EGW14882_1 or EGW06642_1 or EGW15070_1 or EGV96654_1 or EGV95054_1
   KEGG R00555

161. NAD+ + ADP-D-ribosyl-acceptor <=> Nicotinamide + ADP-D-ribosyl-acceptor + H+ (R04176__cytop), EC 2.4.2.30
   NAD+ ⇌ Nicotinamide + H+  (cytoplasmic)
   Genes: EGV98450_1 or EGW13134_1 or EGW08878_1 or EGW11182_1 or EGW00750_1
   KEGG R04176

162. NAD+ + Histone N6-acetyl-L-lysine + H2O <=> Nicotinamide + Histone-L-lysine + O-Acetyl-ADP-ribose + H+ (R10633__cytop), EC 2.3.1.286
   Histone N6-acetyl-L-lysine + NAD+ + H2O ⇌ Nicotinamide + Histone-L-lysine + O-Acetyl-ADP-ribose + H+  (cytoplasmic)
   Genes: EGW03105_1 or EGV93027_1 or EGW03730_1 or I79_001231 or EGW06265_1
   KEGG R10633

163. Acetyl-CoA + Histone-L-lysine <=> CoA + Histone N6-acetyl-L-lysine (R03552__cytop), EC 2.3.1.48
   Histone-L-lysine + Acetyl-CoA ⇌ CoA + Histone N6-acetyl-L-lysine  (cytoplasmic)
   Genes: EGV97816_1 or EGW15071_1 or EGW14636_1 or EGV98030_1 or EGV97817_1 or EGW12608_1 or EGW05303_1 or EGW05210_1 or EGV97663_1 or EGW01779_1 or EGW14745_1 or EGW08035_1 or EGW03246_1 or EGV91998_1 or EGV96425_1 or EGW13066_1 or EGW05609_1 or EGV95026_1 or EGW02951_1 or EGV95824_1 or EGV93625_1 or I79_001268 or EGV97662_1 or EGV93633_1 or EGW05608_1
   KEGG R03552

164. NAD+ <=> Cyclic ADP-ribose + Nicotinamide + H+ (R10629__cytop)
   NAD+ ⇌ Nicotinamide + H+ + Cyclic ADP-ribose  (cytoplasmic)
   KEGG R10629

165. NAD+ + Protein N6-acetyl-L-lysine + H2O <=> Nicotinamide + Protein lysine + O-Acetyl-ADP-ribose + H+ (R10634__cytop), EC 2.3.1.286
   Protein N6-acetyl-L-lysine + NAD+ + H2O ⇌ Protein lysine + Nicotinamide + O-Acetyl-ADP-ribose + H+  (cytoplasmic)
   Genes: EGW06265_1 or EGW03730_1 or EGV93027_1 or EGW03105_1 or I79_001231
   KEGG R10634

166. Protein lysine + H2O + Oxygen <=> [Protein]-(S)-2-amino-6-oxohexanoate + Ammonia + Hydrogen peroxide (R04239__cytop), EC 1.4.3.13
   Protein lysine + Oxygen + H2O ⇌ Ammonia + Hydrogen peroxide + [Protein]-(S)-2-amino-6-oxohexanoate  (cytoplasmic)
   Genes: EGW11790_1 or EGW02112_1 or EGW06746_1 or EGV99299_1 or EGW14720_1 or EGV91974_1 or EGW07028_1
   KEGG R04239

167. O-Acetyl-ADP-ribose + H2O <=> ADP-ribose + Acetate (R12391__cytop)
   O-Acetyl-ADP-ribose + H2O ⇌ Acetate + ADP-ribose  (cytoplasmic)
   KEGG R12391

168. S-Substituted N-acetyl-L-cysteine + H2O <=> S-Substituted L-cysteine + Acetate (R10553__cytop), EC 3.5.1.114, 3.5.1.14
   S-Substituted N-acetyl-L-cysteine + H2O ⇌ Acetate + S-Substituted L-cysteine  (cytoplasmic)
   Genes: EGW08874_1 or EGV92810_1 or EGV92810_1
   KEGG R10553

169. Acetic ester + H2O <=> Alcohol + Acetate (R00628__cytop), EC 3.1.1.6
   Acetic ester + H2O ⇌ Acetate + Alcohol  (cytoplasmic)
   Genes: EGW10311_1
   KEGG R00628

170. Alcohol + NAD+ <=> Aldehyde + NADH + H+ (R07326__cytop), EC 1.1.1.71
   Alcohol + NAD+ ⇌ Aldehyde + NADH + H+  (cytoplasmic)
   Genes: EGW00852_1 or EGW00848_1 or EGW00847_1 or EGW00853_1 or EGW12588_1 or EGW00854_1 or EGW00851_1 or EGW00850_1 or EGW12318_1
   KEGG R07326

171. RCH2NH2 + H2O + Oxygen <=> Aldehyde + Ammonia + Hydrogen peroxide (R01853__cytop), EC 1.4.3.21
   Oxygen + RCH2NH2 + H2O ⇌ Aldehyde + Ammonia + Hydrogen peroxide  (cytoplasmic)
   Genes: EGV91793_1 or EGW08065_1 or EGW08067_1 or EGV97092_1 or EGV97091_1 or EGV91792_1
   KEGG R01853

172. Alcohol + NADP+ <=> Aldehyde + NADPH + H+ (R07328__cytop), EC 1.1.1.2, 1.1.1.71
   NADP+ + Alcohol ⇌ NADPH + Aldehyde + H+  (cytoplasmic)
   Genes: EGW14052_1 or EGW00847_1 or EGW00848_1 or EGW00850_1 or EGW00852_1 or EGW00854_1 or EGW12588_1 or EGW00853_1 or EGW14051_1 or EGW00851_1 or EGW12318_1
   KEGG R07328

173. RCH2NHR' + H2O + Oxygen <=> Aldehyde + R'NH2 + Hydrogen peroxide (R11354__cytop)
   Oxygen + H2O + RCH2NHR' ⇌ Aldehyde + Hydrogen peroxide + R'NH2  (cytoplasmic)
   KEGG R11354

174. Primary alcohol + NADP+ <=> Aldehyde + NADPH + H+ (R00625__cytop), EC 1.1.1.2, 1.1.1.71
   NADP+ + Primary alcohol ⇌ NADPH + Aldehyde + H+  (cytoplasmic)
   Genes: EGW12588_1 or EGW14052_1 or EGW00850_1 or EGW00852_1 or EGW14051_1 or EGW00854_1 or EGW12318_1 or EGW00847_1 or EGW00848_1 or EGW00851_1 or EGW00853_1
   KEGG R00625

175. 1-Hydroxyalkyl-sn-glycerol <=> Aldehyde + Glycerol (R08372__cytop)
   1-Hydroxyalkyl-sn-glycerol ⇌ Aldehyde + Glycerol  (cytoplasmic)
   KEGG R08372

176. sn-Glycero-3-phosphocholine + H2O <=> Glycerol + Choline phosphate (R02591__cytop)
   sn-Glycero-3-phosphocholine + H2O ⇌ Choline phosphate + Glycerol  (cytoplasmic)
   KEGG R02591

177. CDP-choline + H2O <=> CMP + Choline phosphate (R09538__cytop), EC 3.6.1.53
   CDP-choline + H2O ⇌ Choline phosphate + CMP  (cytoplasmic)
   Genes: EGV98630_1
   KEGG R09538

178. 2-Acylglycerol + H2O <=> Glycerol + Fatty acid (R01352__cytop), EC 3.1.1.23
   2-Acylglycerol + H2O ⇌ Fatty acid + Glycerol  (cytoplasmic)
   Genes: EGW10450_1 or EGV95286_1 or EGV97309_1 or EGW11088_1 or EGV92986_1 or EGW06871_1 or EGW10311_1
   KEGG R01352

179. Phosphatidate + H2O <=> 2-Acyl-sn-glycerol 3-phosphate + Fatty acid (R12796__cytop)
   Phosphatidate + H2O ⇌ 2-Acyl-sn-glycerol 3-phosphate + Fatty acid  (cytoplasmic)
   KEGG R12796

180. ATP + 2-Acylglycerol <=> ADP + 2-Acyl-sn-glycerol 3-phosphate (R02758__cytop)
   ATP + 2-Acylglycerol ⇌ ADP + 2-Acyl-sn-glycerol 3-phosphate  (cytoplasmic)
   KEGG R02758

181. 1-Phosphatidyl-D-myo-inositol + H2O <=> 2-Acyl-sn-glycero-3-phospho-1D-myo-inositol + Fatty acid (R12795__cytop)
   1-Phosphatidyl-D-myo-inositol + H2O ⇌ 2-Acyl-sn-glycero-3-phospho-1D-myo-inositol + Fatty acid  (cytoplasmic)
   KEGG R12795

182. Plasmenylcholine + H2O <=> 1-(1-Alkenyl)-sn-glycero-3-phosphocholine + Fatty acid (R03107__cytop), EC 3.1.1.4
   Plasmenylcholine + H2O ⇌ 1-(1-Alkenyl)-sn-glycero-3-phosphocholine + Fatty acid  (cytoplasmic)
   Genes: EGV97247_1 or EGW05313_1 or EGV96347_1 or EGV96858_1 or EGW05315_1 or EGV96855_1 or EGV96856_1 or EGW05314_1 or EGV97248_1 or EGW04364_1 or EGW05312_1 or EGW05316_1 or EGV96852_1 or EGV98332_1 or EGW14398_1 or EGW05310_1 or EGW09149_1 or EGV97250_1 or EGV96857_1 or EGW07116_1 or EGW10305_1 or EGW14772_1 or EGW15267_1 or EGV96853_1 or EGV97246_1 or EGW05549_1 or EGW05311_1 or I79_001232 or EGV99553_1
   KEGG R03107

183. 1-Acyl-sn-glycero-3-phosphoserine + H2O <=> Glycerophosphoserine + Fatty acid (R12537__cytop)
   1-Acyl-sn-glycero-3-phosphoserine + H2O ⇌ Fatty acid + Glycerophosphoserine  (cytoplasmic)
   KEGG R12537

184. 3-(Acyloxy)acyl group of bacterial toxin + 2 H2O <=> 3-Hydroxyacyl group of bacterial toxin + 2 Fatty acid (R05792__cytop)
   3-(Acyloxy)acyl group of bacterial toxin + 2 H2O ⇌ 3-Hydroxyacyl group of bacterial toxin + 2 Fatty acid  (cytoplasmic)
   KEGG R05792

185. Phosphatidylcholine + 2 H2O <=> sn-Glycero-3-phosphocholine + 2 Fatty acid (R01309__cytop), EC 3.1.1.5
   Phosphatidylcholine + 2 H2O ⇌ 2 Fatty acid + sn-Glycero-3-phosphocholine  (cytoplasmic)
   Genes: EGV93679_1 or EGW14398_1 or EGV97246_1 or EGV98332_1 or EGW00201_1 or EGW07285_1 or EGV97248_1 or EGW07286_1 or EGV99553_1 or EGV94893_1
   KEGG R01309

186. 1,2-Diacyl-sn-glycerol + H2O <=> 2-Acylglycerol + Fatty acid (R02688__cytop)
   1,2-Diacyl-sn-glycerol + H2O ⇌ Fatty acid + 2-Acylglycerol  (cytoplasmic)
   KEGG R02688

187. Acyl-CoA + 2-Acylglycerol <=> CoA + Diacylglycerol (R01368__cytop), EC 2.3.1.22
   Acyl-CoA + 2-Acylglycerol ⇌ CoA + Diacylglycerol  (cytoplasmic)
   Genes: EGV99253_1 or EGV92317_1 or EGV96982_1 or EGW01864_1 or EGW14770_1 or EGW11289_1 or EGW13167_1 or EGW08351_1
   KEGG R01368

188. 2,3-Dehydroacyl-CoA + 2-Acylglycerol <=> CoA + 1,2-Diacyl-sn-glycerol (R03838__cytop), EC 2.3.1.22
   2,3-Dehydroacyl-CoA + 2-Acylglycerol ⇌ 1,2-Diacyl-sn-glycerol + CoA  (cytoplasmic)
   Genes: EGW01864_1 or EGW14770_1 or EGV96982_1 or EGV99253_1 or EGV92317_1 or EGW11289_1 or EGW08351_1 or EGW13167_1
   KEGG R03838

189. 1-Phosphatidyl-1D-myo-inositol 4-phosphate + H2O <=> 1D-myo-Inositol 1,4-bisphosphate + 1,2-Diacyl-sn-glycerol (R10952__cytop), EC 3.1.4.11
   H2O + 1-Phosphatidyl-1D-myo-inositol 4-phosphate ⇌ 1D-myo-Inositol 1,4-bisphosphate + 1,2-Diacyl-sn-glycerol  (cytoplasmic)
   Genes: I79_000437 or EGW00778_1 or EGW11887_1 or EGV98682_1 or EGV93563_1 or I79_000439 or EGV93097_1 or EGV94483_1 or EGW15324_1 or EGW12315_1 or I79_000293 or EGW03590_1 or EGW02852_1 or EGV92321_1 or EGW08203_1 or EGW02228_1 or EGW02227_1 or EGW14851_1
   KEGG R10952

190. 2,3-Dehydroacyl-CoA + 1,2-Diacyl-sn-glycerol <=> CoA + Triacylglycerol (R02694__cytop), EC 2.3.1.20
   1,2-Diacyl-sn-glycerol + 2,3-Dehydroacyl-CoA ⇌ CoA + Triacylglycerol  (cytoplasmic)
   Genes: EGW11289_1 or EGV92708_1 or EGV92318_1
   KEGG R02694

191. DL-Glycerol 1-phosphate + H2O <=> Glycerol + Orthophosphate (R08658__cytop)
   DL-Glycerol 1-phosphate + H2O ⇌ Orthophosphate + Glycerol  (cytoplasmic)
   KEGG R08658

192. sn-Glycerol 1-phosphate + H2O <=> Glycerol + Orthophosphate (R07298__cytop)
   H2O + sn-Glycerol 1-phosphate ⇌ Orthophosphate + Glycerol  (cytoplasmic)
   KEGG R07298

193. alpha-L-Fucoside + H2O <=> Alcohol + L-Fucose (R03162__cytop)
   alpha-L-Fucoside + H2O ⇌ Alcohol + L-Fucose  (cytoplasmic)
   KEGG R03162

194. Orthophosphoric monoester + H2O <=> Alcohol + Orthophosphate (R00626__cytop), EC 3.1.3.1
   Orthophosphoric monoester + H2O ⇌ Alcohol + Orthophosphate  (cytoplasmic)
   Genes: EGW09020_1 or EGW09022_1 or EGW09023_1 or EGW09024_1 or EGW12202_1
   KEGG R00626

195. L-Fucose <=> beta-L-Fucopyranose (R13144__cytop)
   L-Fucose ⇌ beta-L-Fucopyranose  (cytoplasmic)
   KEGG R13144

196. alpha-L-Fucopyranose <=> beta-L-Fucopyranose (R10764__cytop), EC 5.1.3.29
   alpha-L-Fucopyranose ⇌ beta-L-Fucopyranose  (cytoplasmic)
   Genes: EGW11428_1
   KEGG R10764

197. Acetamide + H2O <=> Acetate + Ammonia (R00321__cytop), EC 3.5.1.4
   Acetamide + H2O ⇌ Acetate + Ammonia  (cytoplasmic)
   Genes: EGV94571_1
   KEGG R00321

198. 3''-O-Acetyl-ADP-D-ribose + H2O <=> ADP-ribose + Acetate (R12390__cytop)
   3''-O-Acetyl-ADP-D-ribose + H2O ⇌ Acetate + ADP-ribose  (cytoplasmic)
   KEGG R12390

199. Phenol + Acetate <=> Phenyl acetate + H2O (R01241__cytop), EC 3.1.1.2
   Acetate + Phenol ⇌ Phenyl acetate + H2O  (cytoplasmic)
   Genes: EGW06948_1 or EGW06947_1
   KEGG R01241

200. N-Acetyl-D-glucosaminylphosphatidylinositol + H2O <=> 6-(alpha-D-Glucosaminyl)-1-phosphatidyl-1D-myo-inositol + Acetate (R03482__cytop), EC 3.5.1.89
   N-Acetyl-D-glucosaminylphosphatidylinositol + H2O ⇌ Acetate + 6-(alpha-D-Glucosaminyl)-1-phosphatidyl-1D-myo-inositol  (cytoplasmic)
   Genes: EGW01302_1
   KEGG R03482

201. 6-(alpha-D-Glucosaminyl)-1-phosphatidyl-1D-myo-inositol + H2O <=> 6-(alpha-D-Glucosaminyl)-1D-myo-inositol + Phosphatidate (R07398__cytop)
   H2O + 6-(alpha-D-Glucosaminyl)-1-phosphatidyl-1D-myo-inositol ⇌ Phosphatidate + 6-(alpha-D-Glucosaminyl)-1D-myo-inositol  (cytoplasmic)
   KEGG R07398

202. Glycoprotein phosphatidylinositol + H2O <=> Phosphatidate + Glycoprotein inositol (R04149__cytop)
   Glycoprotein phosphatidylinositol + H2O ⇌ Phosphatidate + Glycoprotein inositol  (cytoplasmic)
   KEGG R04149

203. 1,2-Diacyl-sn-glycerol 3-diphosphate + H2O <=> Phosphatidate + Orthophosphate (R09644__cytop), EC 3.6.1.75
   1,2-Diacyl-sn-glycerol 3-diphosphate + H2O ⇌ Phosphatidate + Orthophosphate  (cytoplasmic)
   Genes: EGW02839_1 or EGV94664_1
   KEGG R09644

204. Acyl-[acyl-carrier protein] + 1-Acyl-sn-glycerol 3-phosphate <=> Acyl-carrier protein + Phosphatidate (R09381__cytop), EC 2.3.1.51
   Acyl-[acyl-carrier protein] + 1-Acyl-sn-glycerol 3-phosphate ⇌ Phosphatidate + Acyl-carrier protein  (cytoplasmic)
   Genes: EGW04088_1 or EGV98699_1 or EGV94248_1 or EGW11247_1 or EGW12904_1 or EGV95251_1 or EGW07958_1 or EGV98061_1 or EGW00556_1 or EGV95030_1 or EGV92016_1 or EGV98319_1 or EGV93165_1 or EGW05747_1 or EGW04735_1
   KEGG R09381

205. 2,3-Dehydroacyl-CoA + 1-Acyl-sn-glycerol 3-phosphate <=> CoA + Phosphatidate (R02760__cytop), EC 2.3.1.51
   2,3-Dehydroacyl-CoA + 1-Acyl-sn-glycerol 3-phosphate ⇌ Phosphatidate + CoA  (cytoplasmic)
   Genes: EGV92016_1 or EGW05747_1 or EGW12904_1 or EGW07958_1 or EGV95251_1 or EGV98061_1 or EGV95030_1 or EGV94248_1 or EGW04088_1 or EGW00556_1 or EGV93165_1 or EGW11247_1 or EGV98699_1 or EGW04735_1 or EGV98319_1
   KEGG R02760

206. Acyl-[acyl-carrier protein] + sn-Glycerol 3-phosphate <=> 1-Acyl-sn-glycerol 3-phosphate + Acyl-carrier protein (R09380__cytop), EC 2.3.1.15
   sn-Glycerol 3-phosphate + Acyl-[acyl-carrier protein] ⇌ 1-Acyl-sn-glycerol 3-phosphate + Acyl-carrier protein  (cytoplasmic)
   Genes: EGW04974_1 or EGW11247_1 or EGW03352_1 or EGV95030_1
   KEGG R09380

207. Octanoyl-[acp] + Glycine cleavage system H <=> [Glycine cleavage system H]-N6-octanoyl-L-lysine + Acyl-carrier protein (R12428__cytop)
   Octanoyl-[acp] + Glycine cleavage system H ⇌ [Glycine cleavage system H]-N6-octanoyl-L-lysine + Acyl-carrier protein  (cytoplasmic)
   KEGG R12428

208. [Glycine cleavage system H]-N6-octanoyl-L-lysine + [Fe-S] cluster scaffold protein carrying a [4Fe-4S]2+ cluster + 2 S-Adenosyl-L-methionine + 2 Reduced [2Fe-2S] ferredoxin + 8 H+ <=> Dihydrolipoylprotein + [Fe-S] cluster scaffold protein + 2 Hydrogen sulfide + 4 Fe2+ + 2 L-Methionine + 2 5'-Deoxyadenosine + 2 Oxidized [2Fe-2S] ferredoxin (R12424__cytop)
   [Glycine cleavage system H]-N6-octanoyl-L-lysine + [Fe-S] cluster scaffold protein carrying a [4Fe-4S]2+ cluster + 2 S-Adenosyl-L-methionine + 2 Reduced [2Fe-2S] ferredoxin + 8 H+ ⇌ 2 L-Methionine + 2 5'-Deoxyadenosine + 2 Oxidized [2Fe-2S] ferredoxin + 4 Fe2+ + [Fe-S] cluster scaffold protein + Dihydrolipoylprotein + 2 Hydrogen sulfide  (cytoplasmic)
   KEGG R12424

209. [Lipoyl-carrier protein E2]-N6-octanoyl-L-lysine + [Fe-S] cluster scaffold protein carrying a [4Fe-4S]2+ cluster + 2 S-Adenosyl-L-methionine + 2 Reduced [2Fe-2S] ferredoxin + 8 H+ <=> Enzyme N6-(dihydrolipoyl)lysine + [Fe-S] cluster scaffold protein + 2 Hydrogen sulfide + 4 Fe2+ + 2 L-Methionine + 2 5'-Deoxyadenosine + 2 Oxidized [2Fe-2S] ferredoxin (R12423__cytop)
   [Fe-S] cluster scaffold protein carrying a [4Fe-4S]2+ cluster + [Lipoyl-carrier protein E2]-N6-octanoyl-L-lysine + 2 S-Adenosyl-L-methionine + 2 Reduced [2Fe-2S] ferredoxin + 8 H+ ⇌ 2 L-Methionine + 2 5'-Deoxyadenosine + 2 Oxidized [2Fe-2S] ferredoxin + 4 Fe2+ + [Fe-S] cluster scaffold protein + Enzyme N6-(dihydrolipoyl)lysine + 2 Hydrogen sulfide  (cytoplasmic)
   KEGG R12423

210. 2 Reduced [2Fe-2S] ferredoxin + NAD+ + H+ <=> 2 Oxidized [2Fe-2S] ferredoxin + NADH (R05875__cytop), EC 1.18.1.7, 1.18.1.3
   2 Reduced [2Fe-2S] ferredoxin + NAD+ + H+ ⇌ 2 Oxidized [2Fe-2S] ferredoxin + NADH  (cytoplasmic)
   Genes: EGW09592_1
   KEGG R05875

211. Heme + 3 [Reduced NADPH---hemoprotein reductase] + 3 Oxygen <=> Biliverdin + CO + Fe2+ + 3 [Oxidized NADPH---hemoprotein reductase] + 3 H2O (R00311__cytop), EC 1.14.14.18
   Heme + 3 Oxygen + 3 [Reduced NADPH---hemoprotein reductase] ⇌ CO + 3 [Oxidized NADPH---hemoprotein reductase] + Fe2+ + Biliverdin + 3 H2O  (cytoplasmic)
   Genes: EGW03571_1 or EGW05454_1 or EGW05595_1
   KEGG R00311

212. Ascorbate + Fe3+ <=> Monodehydroascorbate + Fe2+ (R09739__cytop)
   Ascorbate + Fe3+ ⇌ Fe2+ + Monodehydroascorbate  (cytoplasmic)
   KEGG R09739

213. [Peptide]-glycine + 2 Ascorbate + Oxygen <=> [Peptide]-(2S)-2-hydroxyglycine + 2 Monodehydroascorbate + H2O (R03912__cytop)
   2 Ascorbate + Oxygen + [Peptide]-glycine ⇌ H2O + [Peptide]-(2S)-2-hydroxyglycine + 2 Monodehydroascorbate  (cytoplasmic)
   KEGG R03912

214. [Peptide]-(2S)-2-hydroxyglycine <=> [Peptide]-amide + Glyoxylate (R03874__cytop)
   [Peptide]-(2S)-2-hydroxyglycine ⇌ [Peptide]-amide + Glyoxylate  (cytoplasmic)
   KEGG R03874

215. Iminoglycine + H2O <=> Glyoxylate + Ammonia (R10245__cytop), EC 1.4.3.19
   Iminoglycine + H2O ⇌ Glyoxylate + Ammonia  (cytoplasmic)
   KEGG R10245

216. L-Kynurenine + Glyoxylate <=> 4-(2-Aminophenyl)-2,4-dioxobutanoate + Glycine (R01957__cytop), EC 2.6.1.63
   Glyoxylate + L-Kynurenine ⇌ 4-(2-Aminophenyl)-2,4-dioxobutanoate + Glycine  (cytoplasmic)
   Genes: EGW05304_1
   KEGG R01957

217. 3-Hydroxy-L-kynurenine + Glyoxylate <=> 4-(2-Amino-3-hydroxyphenyl)-2,4-dioxobutanoate + Glycine (R12694__cytop), EC 2.6.1.63
   Glyoxylate + 3-Hydroxy-L-kynurenine ⇌ 4-(2-Amino-3-hydroxyphenyl)-2,4-dioxobutanoate + Glycine  (cytoplasmic)
   Genes: EGW05304_1
   KEGG R12694

218. 3-Hydroxy-L-kynurenine + Glyoxylate <=> Xanthurenic acid + Glycine + H2O (R12693__cytop), EC 2.6.1.63
   Glyoxylate + 3-Hydroxy-L-kynurenine ⇌ Glycine + Xanthurenic acid + H2O  (cytoplasmic)
   Genes: EGW05304_1
   KEGG R12693

219. Acyl-CoA + Glycine <=> CoA + N-Acylglycine (R00395__cytop), EC 2.3.1.13
   Acyl-CoA + Glycine ⇌ CoA + N-Acylglycine  (cytoplasmic)
   Genes: EGW03090_1 or EGW06527_1 or EGW06524_1 or EGW12611_1
   KEGG R00395

220. ATP + gamma-L-Glutamyl-L-2-aminobutyrate + Glycine <=> ADP + Orthophosphate + Ophthalmate (R10994__cytop), EC 6.3.2.3
   Glycine + ATP + gamma-L-Glutamyl-L-2-aminobutyrate ⇌ ADP + Orthophosphate + Ophthalmate  (cytoplasmic)
   Genes: EGW02765_1
   KEGG R10994

221. L-Kynurenine + Glyoxylate <=> 4-Hydroxy-2-quinolinecarboxylic acid + Glycine + H2O (R12692__cytop), EC 2.6.1.63
   Glyoxylate + L-Kynurenine ⇌ 4-Hydroxy-2-quinolinecarboxylic acid + Glycine + H2O  (cytoplasmic)
   Genes: EGW05304_1
   KEGG R12692

222. L-Kynurenine + 2-Oxoglutarate <=> 4-Hydroxy-2-quinolinecarboxylic acid + L-Glutamate + H2O (R12688__cytop), EC 2.6.1.7
   L-Kynurenine + 2-Oxoglutarate ⇌ 4-Hydroxy-2-quinolinecarboxylic acid + L-Glutamate + H2O  (cytoplasmic)
   Genes: EGW05304_1 or EGV99305_1
   KEGG R12688

223. ATP + L-Glutamate + (S)-2-Aminobutanoate <=> ADP + Orthophosphate + gamma-L-Glutamyl-L-2-aminobutyrate (R10993__cytop), EC 6.3.2.2
   ATP + (S)-2-Aminobutanoate + L-Glutamate ⇌ ADP + Orthophosphate + gamma-L-Glutamyl-L-2-aminobutyrate  (cytoplasmic)
   Genes: EGV93968_1
   KEGG R10993

224. L-Ornithine + 2-Oxoglutarate <=> Delta1-Pyrroline-5-carboxylate + L-Glutamate + H2O (R00668__cytop)
   L-Ornithine + 2-Oxoglutarate ⇌ Delta1-Pyrroline-5-carboxylate + L-Glutamate + H2O  (cytoplasmic)
   KEGG R00668

225. ATP + L-Glutamate + Aniline <=> ADP + Orthophosphate + N5-Phenyl-L-glutamine (R10772__cytop), EC 6.3.1.18
   Aniline + ATP + L-Glutamate ⇌ N5-Phenyl-L-glutamine + ADP + Orthophosphate  (cytoplasmic)
   Genes: EGW03903_1
   KEGG R10772

226. (4S)-4-Hydroxy-2-oxoglutarate <=> Pyruvate + Glyoxylate (R10283__cytop), EC 4.1.3.42
   (4S)-4-Hydroxy-2-oxoglutarate ⇌ Glyoxylate + Pyruvate  (cytoplasmic)
   KEGG R10283

227. 2-Iminopropanoate + H2O <=> Pyruvate + Ammonia (R11099__cytop), EC 4.1.99.1, 4.3.3.8, 3.5.99.10, 4.1.99.2, 4.3.1.17
   H2O + 2-Iminopropanoate ⇌ Ammonia + Pyruvate  (cytoplasmic)
   Genes: EGW13850_1 or EGW13851_1
   KEGG R11099

228. D-Alanine + H2O + Oxygen <=> Pyruvate + Ammonia + Hydrogen peroxide (R05861__cytop), EC 1.4.3.3, 1.4.3.19
   D-Alanine + Oxygen + H2O ⇌ Ammonia + Hydrogen peroxide + Pyruvate  (cytoplasmic)
   Genes: EGW10626_1 or EGV98859_1
   KEGG R05861

229. Aceneuramate <=> N-Acetyl-D-mannosamine + Pyruvate (R12768__cytop), EC 4.1.3.3
   Aceneuramate ⇌ N-Acetyl-D-mannosamine + Pyruvate  (cytoplasmic)
   Genes: EGW08711_1
   KEGG R12768

230. Pyruvate + Enzyme N6-(lipoyl)lysine <=> [Dihydrolipoyllysine-residue acetyltransferase] S-acetyldihydrolipoyllysine + CO2 (R01699__cytop), EC 1.2.4.1
   Enzyme N6-(lipoyl)lysine + Pyruvate ⇌ CO2 + [Dihydrolipoyllysine-residue acetyltransferase] S-acetyldihydrolipoyllysine  (cytoplasmic)
   Genes: EGV98459_1 or EGV92982_1
   KEGG R01699

231. L-Cysteine-S-conjugate + H2O <=> Aryl thiol + Ammonia + Pyruvate (R03528__cytop), EC 4.4.1.13
   H2O + L-Cysteine-S-conjugate ⇌ Aryl thiol + Ammonia + Pyruvate  (cytoplasmic)
   Genes: EGW05304_1
   KEGG R03528

232. L-Alanine + 2-Oxobutanoate <=> Pyruvate + (S)-2-Aminobutanoate (R10992__cytop)
   2-Oxobutanoate + L-Alanine ⇌ (S)-2-Aminobutanoate + Pyruvate  (cytoplasmic)
   KEGG R10992

233. S-Alkyl-L-cysteine + H2O <=> Alkyl thiol + Ammonia + Pyruvate (R02953__cytop), EC 4.4.1.13
   S-Alkyl-L-cysteine + H2O ⇌ Alkyl thiol + Ammonia + Pyruvate  (cytoplasmic)
   Genes: EGW05304_1
   KEGG R02953

234. ITP + Pyruvate <=> IDP + Phosphoenolpyruvate (R00724__cytop), EC 2.7.1.40
   ITP + Pyruvate ⇌ Phosphoenolpyruvate + IDP  (cytoplasmic)
   Genes: EGW04732_1 or EGV94698_1 or EGW04525_1 or EGW09814_1 or EGW15125_1 or EGV98077_1
   KEGG R00724

235. ITP + D-Mannose <=> IDP + D-Mannose 6-phosphate (R01327__cytop), EC 2.7.1.1
   ITP + D-Mannose ⇌ D-Mannose 6-phosphate + IDP  (cytoplasmic)
   Genes: EGW08626_1 or EGV96340_1 or EGV93783_1 or EGV93784_1 or EGW02420_1 or EGV96489_1
   KEGG R01327

236. ITP + D-Hexose <=> IDP + D-Hexose 6-phosphate (R02849__cytop), EC 2.7.1.1
   ITP + D-Hexose ⇌ IDP + D-Hexose 6-phosphate  (cytoplasmic)
   Genes: EGV96489_1 or EGW02420_1 or EGV93783_1 or EGV93784_1 or EGV96340_1 or EGW08626_1
   KEGG R02849

237. ITP + D-Glucose <=> IDP + D-Glucose 6-phosphate (R00725__cytop), EC 2.7.1.1
   ITP + D-Glucose ⇌ IDP + D-Glucose 6-phosphate  (cytoplasmic)
   Genes: EGV93783_1 or EGW08626_1 or EGV93784_1 or EGV96340_1 or EGV96489_1 or EGW02420_1
   KEGG R00725

238. ITP + D-Fructose <=> IDP + D-Fructose 6-phosphate (R00876__cytop), EC 2.7.1.1
   ITP + D-Fructose ⇌ IDP + D-Fructose 6-phosphate  (cytoplasmic)
   Genes: EGV93784_1 or EGV96340_1 or EGW08626_1 or EGW02420_1 or EGV93783_1 or EGV96489_1
   KEGG R00876

239. ITP + D-Glucosamine <=> IDP + D-Glucosamine 6-phosphate (R01964__cytop), EC 2.7.1.1
   ITP + D-Glucosamine ⇌ D-Glucosamine 6-phosphate + IDP  (cytoplasmic)
   Genes: EGW02420_1 or EGV96340_1 or EGW08626_1 or EGV93784_1 or EGV96489_1 or EGV93783_1
   KEGG R01964

240. ITP + D-Fructose 6-phosphate <=> IDP + D-Fructose 1,6-bisphosphate (R00770__cytop), EC 2.7.1.11
   ITP + D-Fructose 6-phosphate ⇌ D-Fructose 1,6-bisphosphate + IDP  (cytoplasmic)
   Genes: I79_000029 or EGV98054_1 or EGW14135_1
   KEGG R00770

241. UTP + D-Fructose 6-phosphate <=> UDP + D-Fructose 1,6-bisphosphate (R00769__cytop), EC 2.7.1.11
   UTP + D-Fructose 6-phosphate ⇌ UDP + D-Fructose 1,6-bisphosphate  (cytoplasmic)
   Genes: I79_000029 or EGW14135_1 or EGV98054_1
   KEGG R00769

242. CTP + D-Fructose 6-phosphate <=> CDP + D-Fructose 1,6-bisphosphate (R00767__cytop), EC 2.7.1.11
   CTP + D-Fructose 6-phosphate ⇌ D-Fructose 1,6-bisphosphate + CDP  (cytoplasmic)
   Genes: I79_000029 or EGW14135_1 or EGV98054_1
   KEGG R00767

243. CTP + Pyruvate <=> CDP + Phosphoenolpyruvate (R00572__cytop), EC 2.7.1.40
   CTP + Pyruvate ⇌ Phosphoenolpyruvate + CDP  (cytoplasmic)
   Genes: EGW04732_1 or EGW15125_1 or EGV94698_1 or EGW09814_1 or EGV98077_1 or EGW04525_1
   KEGG R00572

244. UTP + Pyruvate <=> UDP + Phosphoenolpyruvate (R00659__cytop), EC 2.7.1.40
   UTP + Pyruvate ⇌ UDP + Phosphoenolpyruvate  (cytoplasmic)
   Genes: EGW15125_1 or EGV94698_1 or EGW04732_1 or EGW09814_1 or EGV98077_1 or EGW04525_1
   KEGG R00659

245. ITP + D-Sorbitol <=> IDP + Sorbitol 6-phosphate (R02867__cytop), EC 2.7.1.1
   ITP + D-Sorbitol ⇌ Sorbitol 6-phosphate + IDP  (cytoplasmic)
   Genes: EGW08626_1 or EGV96340_1 or EGV96489_1 or EGW02420_1 or EGV93784_1 or EGV93783_1
   KEGG R02867

246. ATP + D-Sorbitol <=> ADP + Sorbitol 6-phosphate (R02865__cytop), EC 2.7.1.1
   ATP + D-Sorbitol ⇌ Sorbitol 6-phosphate + ADP  (cytoplasmic)
   Genes: EGV96489_1 or EGV96340_1 or EGW02420_1 or EGV93784_1 or EGV93783_1 or EGW08626_1
   KEGG R02865

247. dATP + D-Sorbitol <=> dADP + Sorbitol 6-phosphate (R02868__cytop), EC 2.7.1.1
   dATP + D-Sorbitol ⇌ Sorbitol 6-phosphate + dADP  (cytoplasmic)
   Genes: EGV96340_1 or EGW02420_1 or EGW08626_1 or EGV93783_1 or EGV93784_1 or EGV96489_1
   KEGG R02868

248. dATP + D-Glucose <=> dADP + D-Glucose 6-phosphate (R01139__cytop), EC 2.7.1.1
   D-Glucose + dATP ⇌ dADP + D-Glucose 6-phosphate  (cytoplasmic)
   Genes: EGV93784_1 or EGW08626_1 or EGW02420_1 or EGV93783_1 or EGV96340_1 or EGV96489_1
   KEGG R01139

249. dATP + D-Hexose <=> dADP + D-Hexose 6-phosphate (R02850__cytop), EC 2.7.1.1
   dATP + D-Hexose ⇌ dADP + D-Hexose 6-phosphate  (cytoplasmic)
   Genes: EGV96340_1 or EGV93784_1 or EGV96489_1 or EGW08626_1 or EGV93783_1 or EGW02420_1
   KEGG R02850

250. dATP + D-Mannose <=> dADP + D-Mannose 6-phosphate (R01330__cytop), EC 2.7.1.1
   D-Mannose + dATP ⇌ dADP + D-Mannose 6-phosphate  (cytoplasmic)
   Genes: EGW02420_1 or EGV93784_1 or EGW08626_1 or EGV96489_1 or EGV96340_1 or EGV93783_1
   KEGG R01330

251. dATP + D-Glucosamine <=> dADP + D-Glucosamine 6-phosphate (R01965__cytop), EC 2.7.1.1
   D-Glucosamine + dATP ⇌ dADP + D-Glucosamine 6-phosphate  (cytoplasmic)
   Genes: EGV93783_1 or EGV96340_1 or EGW02420_1 or EGV93784_1 or EGV96489_1 or EGW08626_1
   KEGG R01965